Pathway: Phosphotransferase system (PTS) - Staphylococcus aureus subsp. aureus 11819-97 (CA-MRSA)
KEGG pathway suz02060
Organism: Staphylococcus aureus subsp. aureus 11819-97 (CA-MRSA) (Prokaryotes > Bacteria > Bacilli > Staphylococcus)
The steps and any description are KEGG's general ones. This genome's genes are matched to them by orthology.
Class: Environmental Information Processing > Membrane transport

Interactions and regulation (reference wiring, genes placed by orthology)
- Key: -> activation, -| inhibition, => induced expression, =| repressed expression, --- binding, -+- dissociation, ..> indirect effect, -/- lost interaction, ... state change.
- ptsI -> ptsH (phosphorylation)
- ptsH -> crr; nagE; the complex of MS7_0229 [malX] + crr; MS7_0185 [scrA]/MS7_2396 [scrA]; the complex of treP + crr; the complex of lacE + lacF; mtlF/mtlA; the complex of MS7_0234 [gatB] + MS7_0235 [gatC] + MS7_0233 [gatA]; the complex of MS7_0319 [ulaA] + MS7_0321 [ulaC] + MS7_0320 [ulaB]; ptsG/glcB; manP (phosphorylation)
- crr is linked to D-Glucose 6-phosphate (relation type not given)
- ptsG/glcB is linked to D-Glucose 6-phosphate (relation type not given)
- nagE is linked to N-Acetyl-D-glucosamine 6-phosphate (relation type not given)
- The complex of MS7_0229 [malX] + crr is linked to Maltose 6'-phosphate/D-Glucose 6-phosphate (relation type not given)
- MS7_0185 [scrA]/MS7_2396 [scrA] is linked to Sucrose 6-phosphate (relation type not given)
- crr is linked to Arbutin 6-phosphate/Salicin 6-phosphate/6-Phospho-beta-D-glucosyl-(1,4)-D-glucose (relation type not given)
- crr is linked to N-Acetylmuramic acid 6-phosphate (relation type not given)
- The complex of treP + crr is linked to alpha,alpha'-Trehalose 6-phosphate (relation type not given)
- The complex of MS7_0234 [gatB] + MS7_0235 [gatC] + MS7_0233 [gatA] is linked to Galactitol 1-phosphate (relation type not given)
- manP -> D-Mannose 6-phosphate (phosphorylation)
- mtlF/mtlA is linked to D-Mannitol 1-phosphate (relation type not given)
- The complex of lacE + lacF is linked to Lactose 6'-phosphate (relation type not given)
- The complex of MS7_0319 [ulaA] + MS7_0321 [ulaC] + MS7_0320 [ulaB] is linked to L-Ascorbate 6-phosphate (relation type not given)
- ptsH -> fruA (phosphorylation)
- D-Glucose is linked to crr (relation type not given)
- pfkB is linked to beta-D-Fructose 1,6-bisphosphate (relation type not given)
- N-Acetyl-D-glucosamine is linked to nagE (relation type not given)
- Maltose/D-Glucose is linked to the complex of MS7_0229 [malX] + crr (relation type not given)
- D-Glucose/D-Glucoside is linked to ptsG/glcB (relation type not given)
- Sucrose is linked to MS7_0185 [scrA]/MS7_2396 [scrA] (relation type not given)
- Arbutin/Salicin/Cellobiose is linked to crr (relation type not given)
- alpha,alpha-Trehalose is linked to the complex of treP + crr (relation type not given)
- N-Acetylmuramate is linked to crr (relation type not given)
- Galactitol is linked to the complex of MS7_0234 [gatB] + MS7_0235 [gatC] + MS7_0233 [gatA] (relation type not given)
- Lactose is linked to the complex of lacE + lacF (relation type not given)
- Mannitol is linked to mtlF/mtlA (relation type not given)
- D-Mannose -> manP (phosphorylation)
- Ascorbate is linked to the complex of MS7_0319 [ulaA] + MS7_0321 [ulaC] + MS7_0320 [ulaB] (relation type not given)

Genes
- ptsI (MS7_1041): phosphoenolpyruvate-protein phosphotransferase [K08483; EC 2.7.3.9]
- ptsH (MS7_1040): phosphocarrier protein HPr [K02784]
- ptsG (MS7_0182): PTS system glucose-specific EIICBA component [K20118; EC 2.7.1.199]
- glcB (MS7_2543): PTS system glucoside-specific EIICBA component [K20118; EC 2.7.1.199]
- crr (MS7_1378): glucose-specific phosphotransferase enzyme IIA component [K02777; EC 2.7.1.-]
- nagE (MS7_1732): PTS system, N-acetylglucosamine-specific IIBC component [K02804; EC 2.7.1.193]
- MS7_0229: PTS system, glucose-like IIB component domain protein [K02791; EC 2.7.1.199, 2.7.1.208]
- MS7_0185: phosphotransferase system, EIIC family protein [K02810; EC 2.7.1.211]
- MS7_2396: PTS system, sucrose-specific IIBC component [K02810; EC 2.7.1.211]
- MS7_2340: PTS system, alpha-glucoside-specific IIBC component domain protein [K02750; EC 2.7.1.208, 2.7.1.-]
- treP (MS7_0448): PTS system, trehalose-specific IIBC component [K02819; EC 2.7.1.201]
- manP (MS7_2646): PTS system mannose-specific EIIBCA component [K25814; EC 2.7.1.191]
- mtlF (MS7_2173): mannitol-specific phosphotransferase enzyme IIA component [K02798; EC 2.7.1.197]
- mtlA (MS7_2171): PTS system mannitol-specific EIICB component [K02800; EC 2.7.1.197]
- lacF (MS7_2214): lactose-specific phosphotransferase enzyme IIA component [K02786; EC 2.7.1.207]
- lacE (MS7_2213): PTS system lactose-specific EIICB component [K02788; EC 2.7.1.207]
- MS7_0233: phosphoenolpyruvate-dependent sugar phosphotransferase system, EIIA 2 family protein [K02773; EC 2.7.1.200]
- MS7_0234: PTS system, Lactose/Cellobiose specific IIB subunit [K02774; EC 2.7.1.200]
- MS7_0235: PTS system, galactitol-specific IIC component family protein [K02775]
- MS7_0321: phosphoenolpyruvate-dependent sugar phosphotransferase system, EIIA 2 family protein [K02821; EC 2.7.1.194]
- MS7_0320: PTS system, Lactose/Cellobiose specific IIB subunit [K02822; EC 2.7.1.194]
- MS7_0319: PTS system sugar-specific permease component family protein [K03475]
- fruA (MS7_0751): PTS system fructose-specific EIIABC component [K02770; EC 2.7.1.202]
- pfkB (MS7_0750): 1-phosphofructokinase [K00882; EC 2.7.1.56]
